gapfilled_cpd00087_c0 (C-CoMP-STC/GEM-mit1002): molybdenum cofactor biosynthesis
Organism: an organism or community that the file does not name
6 reactions and 5 genes.
The model file names no subsystems; reactions are grouped by the subsystem or pathway that their identifiers have in BiGG, VMH, KEGG or MetaCyc, so a group may be only a fragment of its pathway.

reaction | equation | compartment | EC | gene rule | PMID
rxn21729_c0: adenylyltransferase and sulfurtransferase MOCS3 | PPi + Carboxyadenylated-MPT-synthases -> ATP + MPT-Synthases [c0] | cytosol | 2.7.7.80 | 2247 | -
rxn24830_c0: thiocarboxylated molybdopterin synthase:cyclic pyranopterin monophosphate sulfurtransferase | Molybdopterin + 2 MPT-Synthases [c0] -> H2O + 8-amino-2,12,12-trihydroxy-4,4a,5a,6,9,10,11,11a,12,12a-decahydro-[1,3,2]dioxaphosphinino[4',5':5,6]pyrano[3,2-g]pteridine 2-oxide + 2 Thiocarboxylated-MPT-synthases | cytosol | 2.8.1.12 | 2243 | -
rxn41896_c0 | H2O + 8-amino-2,12,12-trihydroxy-4,4a,5a,6,9,10,11,11a,12,12a-decahydro-[1,3,2]dioxaphosphinino[4',5':5,6]pyrano[3,2-g]pteridine 2-oxide + 2 Thiocarboxylated-MPT-synthases <-> 4 H+ + Molybdopterin + 2 C-terminal Gly-Gly residue | cytosol | 2.8.1.12 | 2243 | -
rxn45996_c0 | H2O + (8S)-3',8-cyclo-7,8-dihydroguanosine 5'-triphosphate <-> PPi + 8-amino-2,12,12-trihydroxy-4,4a,5a,6,9,10,11,11a,12,12a-decahydro-[1,3,2]dioxaphosphinino[4',5':5,6]pyrano[3,2-g]pteridine 2-oxide | cytosol | 4.6.1.17 | 2245 | -
rxn45425_c0 | S-Adenosyl-L-methionine + GTP + A(H2) <-> L-Methionine + H+ + 5'-Deoxyadenosine + an oxidized electron carrier + (8S)-3',8-cyclo-7,8-dihydroguanosine 5'-triphosphate | cytosol | 4.1.99.22 | 1351 | -
rxn16583_c0: adenylyl-molybdopterin:molybdate molybdate transferase (AMP-forming) | H+ + Molybdate + 5'-O-{[({[(5aR,8R,9aR)-2-amino-4-oxo-6-sulfanyl-7-sulfido-3,5,5a,8,9a,10-hexahydro-4H-pyrano[3,2-g]pteridin-8-yl]methoxy}phosphinato)oxy]phosphinato}adenosine -> H2O + AMP + Mo-molybdopterin | cytosol | 2.10.1.1 | 2147 | -

Genes: 2243, 2247, 1351, 2245, 2147